Aminoacyl-tRNA biosynthesis in Deinococcus radiodurans (strain ATCC 13939 / DSM 20539 / JCM 16871 / LMG 4051 / NBRC 15346 / NCIMB 9279 / R1 / VKM B-1422)
Subsystem of Path2Models BMID000000141241, a genome-scale metabolic model of Deinococcus radiodurans (strain ATCC 13939 / DSM 20539 / JCM 16871 / LMG 4051 / NBRC 15346 / NCIMB 9279 / R1 / VKM B-1422). It holds 26 reactions and 54 genes.
The model assigns no subsystems; reactions are grouped by the KEGG pathway of their KEGG reaction, so a group may be only a fragment of its pathway. Arrows are two-way because the pipeline did not curate directions.

1. 10-Formyltetrahydrofolate:L-methionyl-tRNA N-formyltransferase, EC 2.1.2.9
   (6S)-5,6,7,8-tetrahydrofolate + N-formylmethionyl-tRNA(fMet) ⇌ 10-formyltetrahydrofolate(2-) + Met-tRNA(Met)  (intracellular)
   Genes: DR_2435

2. L-Methionine:tRNAMet ligase (AMP-forming), EC 6.1.1.10
   H(+) + diphosphate(3-) + AMP + Met-tRNA(Met) ⇌ ATP + L-methionine zwitterion + tRNA(Met)  (intracellular)
   Genes: DR_1433 or MetaCyc_GH46_1462_MONOMER

3. L-Cysteine:tRNA(Cys) ligase (AMP-forming), EC 6.1.1.16
   H(+) + ATP + L-cysteine zwitterion + tRNA(Cys) ⇌ diphosphate(3-) + AMP + L-cysteinyl-tRNA(Cys)  (intracellular)
   Genes: DR_0705 or DR_1670 or MetaCyc_GH46_1701_MONOMER

4. L-glutamate:tRNA(Glu) ligase (AMP-forming), EC 6.1.1.17, 6.1.1.24
   ATP + L-glutamate + tRNA(Glu) ⇌ diphosphate(3-) + AMP + L-glutamyl-tRNA(Glu)  (intracellular)
   Genes: DR_0485 or DR_1687 or MetaCyc_GH46_496_MONOMER

5. Glu-tRNA(Gln):L-glutamine amido-ligase(ADP-forming), EC 6.3.5.7
   H2O + ATP + L-glutamine zwitterion + L-glutamyl-tRNA(Glu) ⇌ 2 H(+) + ADP + L-glutamate + Gln-tRNA(Gln) + phosphate  (intracellular)
   Genes: DR_1275 or DR_1856 or DR_2555 or MetaCyc_GH46_1304_MONOMER or MetaCyc_GH46_1888_MONOMER or MetaCyc_GH46_2608_MONOMER

6. L-Glutamine:tRNA(Gln) ligase (AMP-forming), EC 6.1.1.18
   H(+) + diphosphate(3-) + AMP + Gln-tRNA(Gln) ⇌ ATP + L-glutamine zwitterion + tRNA(Gln)  (intracellular)
   Genes: DR_2611 or MetaCyc_GH46_2666_MONOMER

7. Asp-tRNA(Asn):L-glutamine amido-ligase (ADP-forming), EC 6.3.5.6
   H2O + ATP + L-glutamine zwitterion + L-aspartyl-tRNA(Asn) ⇌ 2 H(+) + ADP + L-glutamate + Asn-tRNA(Asn) + phosphate  (intracellular)
   Genes: DR_1275 or DR_1856 or DR_2555

8. L-Asparagine:tRNA(Asn) ligase (AMP-forming), EC 6.1.1.22
   H(+) + diphosphate(3-) + AMP + Asn-tRNA(Asn) ⇌ L-asparagine zwitterion + ATP + tRNA(Asn)  (intracellular)
   Genes: DR_1270

9. L-Aspartate:tRNAAsp ligase (AMP-forming), EC 6.1.1.-, 6.1.1.23
   ATP + L-aspartate(1-) + tRNA(Asn) ⇌ diphosphate(3-) + AMP + L-aspartyl-tRNA(Asn)  (intracellular)
   Genes: DR_1055

10. L-Aspartate:tRNA(Asp) ligase (AMP-forming), EC 6.1.1.12, 6.1.1.23
   ATP + L-aspartate(1-) + tRNA(Asp) ⇌ diphosphate(3-) + AMP + L-aspartyl-tRNA(Asn)  (intracellular)
   Genes: DR_1347 or DR_1055 or MetaCyc_GH46_1081_MONOMER or MetaCyc_GH46_1376_MONOMER

11. L-Isoleucine:tRNA(Ile) ligase (AMP-forming), EC 6.1.1.5
   H(+) + diphosphate(3-) + AMP + L-isoleucyl-tRNA(Ile) ⇌ L-isoleucine zwitterion + ATP + tRNA(Ile)  (intracellular)
   Genes: DR_1335 or MetaCyc_GH46_1364_MONOMER

12. L-Histidine:tRNA(His) ligase (AMP-forming), EC 6.1.1.21
   H(+) + diphosphate(3-) + AMP + L-histidyl-tRNA(His) ⇌ L-histidine zwitterion + ATP + tRNA(His)  (intracellular)
   Genes: DR_1349 or MetaCyc_GH46_1378_MONOMER

13. L-Phenylalanine:tRNA(Ala) ligase (AMP-forming), EC 6.1.1.20
   H(+) + diphosphate(3-) + AMP + L-phenylalanyl-tRNA(Phe) ⇌ ATP + tRNA(Phe) + L-phenylalanine  (intracellular)
   Genes: DR_2354 or DR_2357 or MetaCyc_GH46_2406_MONOMER or MetaCyc_GH46_2403_MONOMER

14. L-Arginine:tRNA(Arg) ligase (AMP-forming), EC 6.1.1.19
   2 H(+) + diphosphate(3-) + AMP + Arg-tRNA(Arg) ⇌ ATP + L-argininium(1+) + tRNA(Arg)  (intracellular)
   Genes: DR_2568 or MetaCyc_GH46_2621_MONOMER

15. glycine:tRNA(Gly) ligase (AMP-forming), EC 6.1.1.14
   H(+) + diphosphate(3-) + AMP + glycyl-tRNA(Gly) ⇌ glycine + ATP + tRNA(Gly)  (intracellular)
   Genes: DR_2059 or MetaCyc_GH46_2101_MONOMER

16. L-Serine:tRNA(Ser) ligase (AMP-forming), EC 6.1.1.11
   H(+) + diphosphate(3-) + AMP + L-seryl-tRNA(Ser) ⇌ ATP + L-serine + tRNA(Ser)  (intracellular)
   Genes: DR_1276 or MetaCyc_GH46_1305_MONOMER

17. L-serine:tRNASec ligase (AMP-forming), EC 6.1.1.11
   H(+) + ATP + L-serine + tRNA(Sec) ⇌ diphosphate(3-) + AMP + L-seryl-tRNA(Sec)  (intracellular)
   Genes: DR_1276 or MetaCyc_GH46_1305_MONOMER

18. L-Valine:tRNAVal ligase (AMP-forming), EC 6.1.1.9
   H(+) + diphosphate(3-) + AMP + L-valyl-tRNA(Val) ⇌ L-valine zwitterion + ATP + tRNA(Val)  (intracellular)
   Genes: DR_0148 or MetaCyc_GH46_154_MONOMER

19. L-Alanine:tRNA(Ala) ligase (AMP-forming), EC 6.1.1.7
   H(+) + diphosphate(3-) + AMP + Ala-tRNA(Ala) ⇌ ATP + L-alanine zwitterion + tRNA(Ala)  (intracellular)
   Genes: DR_2300 or MetaCyc_GH46_2349_MONOMER

20. L-Lysine:tRNALys ligase (AMP-forming), EC 6.1.1.6
   H(+) + ATP + L-lysinium(1+) + MNXM95609 ⇌ diphosphate(3-) + AMP + L-lysyl-tRNA(Lys)  (intracellular)
   Genes: DR_0372 or MetaCyc_GH46_383_MONOMER

21. L-Leucine:tRNA(Leu) ligase (AMP-forming), EC 6.1.1.4
   H(+) + diphosphate(3-) + AMP + Leu-tRNA(Leu) ⇌ L-leucine zwitterion + ATP + tRNA(Leu)  (intracellular)
   Genes: DR_2174 or MetaCyc_GH46_2217_MONOMER

22. L-Threonine:tRNA(Thr) ligase (AMP-forming), EC 6.1.1.3
   H(+) + diphosphate(3-) + AMP + L-threonyl-tRNA(Thr) ⇌ L-threonine zwitterion + ATP + tRNA(Thr)  (intracellular)
   Genes: DR_2081 or MetaCyc_GH46_2123_MONOMER

23. L-Tryptophan -tRNA(Trp) ligase (AMP-forming), EC 6.1.1.2
   H(+) + diphosphate(3-) + AMP + L-tryptophyl-tRNA(Trp) ⇌ ATP + tRNA(Trp) + L-tryptophan zwitterion  (intracellular)
   Genes: DR_0558 or DR_1093 or MetaCyc_GH46_572_MONOMER or MetaCyc_GH46_1119_MONOMER

24. L-Tyrosine:tRNA(Tyr) ligase (AMP-forming), EC 6.1.1.1
   H(+) + diphosphate(3-) + AMP + L-tyrosyl-tRNA(Tyr) ⇌ ATP + L-tyrosine zwitterion + tRNA(Tyr)  (intracellular)
   Genes: DR_2634 or MetaCyc_GH46_2689_MONOMER

25. L-proline:tRNA(Pro) ligase (AMP-forming), EC 6.1.1.15
   H(+) + diphosphate(3-) + AMP + L-prolyl-tRNA(Pro) ⇌ L-proline + ATP + tRNA(Pro)  (intracellular)
   Genes: DR_1266 or MetaCyc_GH46_1295_MONOMER

26. L-Glutamate:tRNA(Gln) ligase (AMP-forming), EC 6.1.1.24
   H(+) + ATP + tRNA(Gln) + L-glutamate ⇌ diphosphate(3-) + AMP + L-glutamyl-tRNA(Glu)  (intracellular)